A KEGG organism pathway
Organism: Moraxella catarrhalis BBH18 (Prokaryotes > Bacteria > other Gammaproteobacteria > Moraxella)
The steps and any description are KEGG's general ones. This genome's genes are matched to them by orthology.

## Reactions
- 4-Maleylacetoacetate <=> 4-Fumarylacetoacetate (R03181, EC 5.2.1.2). Catalysed by maleylacetoacetate isomerase: maiA (MCR_1133).
- 4-Fumarylacetoacetate => Fumarate + Acetoacetate. Acetoacetate + Fumarate <=> 4-Fumarylacetoacetate + H2O (R01364, EC 3.7.1.2). Catalysed by fumarylacetoacetate (FAA) hydrolase: MCR_0809.

The pathway described above: Styrene degradation - Moraxella catarrhalis BBH18
KEGG pathway mct00643
Class: Metabolism > Xenobiotics biodegradation and metabolism
